A KEGG organism pathway
Organism: Chimaeribacter arupi (Prokaryotes > Bacteria > Enterobacteria > Chimaeribacter) (part 3 of 9)
The steps and any description are KEGG's general ones. This genome's genes are matched to them by orthology.

Reaction sequence 17:
5) 2-Phospho-4-(cytidine 5'-diphospho)-2-C-methyl-D-erythritol <=> 2-C-Methyl-D-erythritol 2,4-cyclodiphosphate. 2-Phospho-4-(cytidine 5'-diphospho)-2-C-methyl-D-erythritol <=> 2-C-Methyl-D-erythritol 2,4-cyclodiphosphate + CMP (R05637, EC 4.6.1.12). Catalysed by 2-C-methyl-D-erythritol 2,4-cyclodiphosphate synthase: ispF (P0E69_16210).
6) 2-C-Methyl-D-erythritol 2,4-cyclodiphosphate <=> 1-Hydroxy-2-methyl-2-butenyl 4-diphosphate. 2-C-Methyl-D-erythritol 2,4-cyclodiphosphate + 2 Reduced ferredoxin <=> 1-Hydroxy-2-methyl-2-butenyl 4-diphosphate + H2O + 2 Oxidized ferredoxin (R08689, EC 1.17.7.1). Catalysed by (E)-4-hydroxy-3-methylbut-2-enyl-diphosphate synthase: ispG (P0E69_04995). Alternatively: 1-Hydroxy-2-methyl-2-butenyl 4-diphosphate + H2O + Oxidized flavodoxin <=> 2-C-Methyl-D-erythritol 2,4-cyclodiphosphate + Reduced flavodoxin (R10859, EC 1.17.7.3). Catalysed by (E)-4-hydroxy-3-methylbut-2-enyl-diphosphate synthase: ispG.
7) 1-Hydroxy-2-methyl-2-butenyl 4-diphosphate <=> Isopentenyl diphosphate. 1-Hydroxy-2-methyl-2-butenyl 4-diphosphate + 2 Reduced ferredoxin + 2 H+ <=> Isopentenyl diphosphate + 2 Oxidized ferredoxin + H2O (R05884, EC 1.17.7.4). Catalysed by 4-hydroxy-3-methylbut-2-en-1-yl diphosphate reductase: ispH (P0E69_16985).
8) Isopentenyl diphosphate <=> Dimethylallyl diphosphate (R01123, EC 5.3.3.2). Catalysed by isopentenyl-diphosphate Delta-isomerase: idi (P0E69_10255), fni (P0E69_14710).

Reaction sequence 18 (genes listed for only part of it):
1) Sulfur-carrier protein <=> Adenylyl-[sulfur-carrier protein]. Sulfur-carrier protein + ATP <=> Adenylyl-[sulfur-carrier protein] + Diphosphate (R07459, EC 2.7.7.73). Catalysed by sulfur carrier protein ThiS adenylyltransferase: P0E69_18455.
2) Adenylyl-[sulfur-carrier protein] <=> Thiocarboxy-[sulfur-carrier protein]. [Enzyme]-S-sulfanylcysteine + Adenylyl-[sulfur-carrier protein] + Reduced acceptor <=> AMP + Thiocarboxy-[sulfur-carrier protein] + [Enzyme]-cysteine + Acceptor (R07461, EC 2.8.1.4). Catalysed by tRNA uracil 4-sulfurtransferase: thiI (P0E69_15150).
3) New starting compound: L-Tyrosine <=> Iminoglycine. L-Tyrosine + S-Adenosyl-L-methionine + Reduced acceptor <=> Iminoglycine + 4-Cresol + 5'-Deoxyadenosine + L-Methionine + Acceptor (R10246, EC 4.1.99.19). Catalysed by 2-iminoacetate synthase: thiH (P0E69_18470).
4) 1-Deoxy-D-xylulose 5-phosphate + Iminoglycine + Thiocarboxy-[sulfur-carrier protein] <=> 2-[(2R,5Z)-2-Carboxy-4-methylthiazol-5(2H)-ylidene]ethyl phosphate. 1-Deoxy-D-xylulose 5-phosphate + Iminoglycine + Thiocarboxy-[sulfur-carrier protein] <=> 2-[(2R,5Z)-2-Carboxy-4-methylthiazol-5(2H)-ylidene]ethyl phosphate + Sulfur-carrier protein + 2 H2O (R10247, EC 2.8.1.10). Catalysed by thiazole synthase: P0E69_18465.
5) 2-[(2R,5Z)-2-Carboxy-4-methylthiazol-5(2H)-ylidene]ethyl phosphate <=> 2-(2-Carboxy-4-methylthiazol-5-yl)ethyl phosphate. Reaction R09977. No gene is listed for this step.
6) New starting compound: Aminoimidazole ribotide <=> 4-Amino-2-methyl-5-(phosphooxymethyl)pyrimidine. Aminoimidazole ribotide + S-Adenosyl-L-methionine <=> 4-Amino-2-methyl-5-(phosphooxymethyl)pyrimidine + 5'-Deoxyadenosine + L-Methionine + Formate + CO (R03472, EC 4.1.99.17). Catalysed by phosphomethylpyrimidine synthase: thiC (P0E69_18445).
7) 4-Amino-2-methyl-5-(phosphooxymethyl)pyrimidine <=> 4-Amino-5-hydroxymethyl-2-methylpyrimidine diphosphate. ATP + 4-Amino-2-methyl-5-(phosphooxymethyl)pyrimidine <=> ADP + 4-Amino-5-hydroxymethyl-2-methylpyrimidine diphosphate (R04509, EC 2.7.4.7). Catalysed by hydroxymethylpyrimidine/phosphomethylpyrimidine kinase: thiD (P0E69_05100).
8) 4-Amino-5-hydroxymethyl-2-methylpyrimidine diphosphate + 2-(2-Carboxy-4-methylthiazol-5-yl)ethyl phosphate <=> Thiamin monophosphate. 4-Amino-5-hydroxymethyl-2-methylpyrimidine diphosphate + 2-(2-Carboxy-4-methylthiazol-5-yl)ethyl phosphate <=> Thiamin monophosphate + Diphosphate + CO2 (R10712, EC 2.5.1.3). Catalysed by thiamine-phosphate pyrophosphorylase: thiE (P0E69_18450).
9) Thiamin monophosphate <=> Thiamin diphosphate. ATP + Thiamin monophosphate <=> ADP + Thiamin diphosphate (R00617, EC 2.7.4.16). Catalysed by thiamine-monophosphate kinase: thiL (P0E69_15180).

Reaction sequence 19:
1) ADP <=> dADP. dADP + Thioredoxin disulfide + H2O <=> Thioredoxin + ADP (R02017, EC 1.17.4.1). Catalysed by ribonucleoside-diphosphate reductase alpha chain: nrdE (P0E69_04565), nrdA (P0E69_06160); ribonucleoside-diphosphate reductase beta chain: nrdF (P0E69_04560), nrdB (P0E69_06155).
2) dADP <=> dATP. ATP + dADP <=> ADP + dATP (R01137, EC 2.7.4.6). Catalysed by nucleoside-diphosphate kinase: ndk (P0E69_04975).
3) New starting compound: GDP <=> dGDP. dGDP + Thioredoxin disulfide + H2O <=> GDP + Thioredoxin (R02019, EC 1.17.4.1). Catalysed by ribonucleoside-diphosphate reductase alpha chain: nrdE, nrdA; ribonucleoside-diphosphate reductase beta chain: nrdF, nrdB.
4) dGDP <=> dGTP. ATP + dGDP <=> ADP + dGTP (R01857, EC 2.7.4.6). Catalysed by nucleoside-diphosphate kinase: ndk.
5) New starting compound: CDP <=> dCDP. dCDP + Thioredoxin disulfide + H2O <=> Thioredoxin + CDP (R02024, EC 1.17.4.1). Catalysed by ribonucleoside-diphosphate reductase alpha chain: nrdE, nrdA; ribonucleoside-diphosphate reductase beta chain: nrdF, nrdB.
6) dCDP <=> dCTP. ATP + dCDP <=> ADP + dCTP (R02326, EC 2.7.4.6). Catalysed by nucleoside-diphosphate kinase: ndk.
7) New starting compound: UDP <=> dUDP. dUDP + Thioredoxin disulfide + H2O <=> Thioredoxin + UDP (R02018, EC 1.17.4.1). Catalysed by ribonucleoside-diphosphate reductase alpha chain: nrdE, nrdA; ribonucleoside-diphosphate reductase beta chain: nrdF, nrdB.
8) dUDP <=> dUTP. ATP + dUDP <=> ADP + dUTP (R02331, EC 2.7.4.6). Catalysed by nucleoside-diphosphate kinase: ndk.

Reaction sequence 20:
1) Oxaloacetate <=> Phosphoenolpyruvate. ATP + Oxaloacetate <=> ADP + Phosphoenolpyruvate + CO2 (R00341, EC 4.1.1.49). Catalysed by phosphoenolpyruvate carboxykinase (ATP): pckA (P0E69_01100).
2) Phosphoenolpyruvate <=> 2-Phospho-D-glycerate. Reaction R00658 (eno), as in step 9 of reaction sequence 10.
3) 2-Phospho-D-glycerate <=> 3-Phospho-D-glycerate. Reaction R01518 (gpmA, gpmM, gpmB), as in step 8 of reaction sequence 10.
4) 3-Phospho-D-glycerate <=> 3-Phospho-D-glyceroyl phosphate. Reaction R01512 (pgk), as in step 7 of reaction sequence 10.
5) 3-Phospho-D-glyceroyl phosphate <=> D-Glyceraldehyde 3-phosphate. Reaction R01061 (gapA), as in step 6 of reaction sequence 10.
6) D-Glyceraldehyde 3-phosphate <=> Glycerone phosphate. Reaction R01015 (tpiA), as in step 5 of reaction sequence 10.
7) Glycerone phosphate + D-Glyceraldehyde 3-phosphate <=> D-Fructose 1,6-bisphosphate. Reaction R01068 (fbaA), as in step 4 of reaction sequence 10.
8) D-Fructose 1,6-bisphosphate <=> D-Fructose 6-phosphate. D-Fructose 1,6-bisphosphate + H2O <=> D-Fructose 6-phosphate + Orthophosphate (R00762, EC 3.1.3.11). Catalysed by fructose-1,6-bisphosphatase II: glpX (P0E69_19370); fructose-1,6-bisphosphatase I: fbp (P0E69_02525).

Reaction sequence 21:
1) Chorismate <=> 4-Hydroxybenzoate. Reaction R01302 (P0E69_18260), as in step 1 of reaction sequence 16.
2) 4-Hydroxybenzoate + all-trans-Polyprenyl diphosphate <=> 4-Hydroxy-3-polyprenylbenzoate. Reaction R05000 (ubiA), as in step 2 of reaction sequence 16.
3) 4-Hydroxy-3-polyprenylbenzoate <=> 2-Polyprenylphenol. Reaction R04985 (ubiD, P0E69_05920), as in step 3 of reaction sequence 16.
4) 2-Polyprenylphenol <=> 2-Polyprenyl-6-hydroxyphenol. 2-Polyprenylphenol + Prephenate + Acceptor <=> 2-Polyprenyl-6-hydroxyphenol + Phenylpyruvate + CO2 + Reduced acceptor (R13439, EC 1.97.1.15). Catalysed by 2-(all-trans-polyprenyl)phenol 6-hydroxylase (prephenate) UbiU: P0E69_02710; 2-(all-trans-polyprenyl)phenol 6-hydroxylase (prephenate) UbiV: P0E69_02705.
5) 2-Polyprenyl-6-hydroxyphenol <=> 2-Polyprenyl-6-methoxyphenol. Reaction R08769 (ubiG), as in step 5 of reaction sequence 16.
6) 2-Polyprenyl-6-methoxyphenol <=> 2-Methoxy-6-all-trans-polyprenyl-1,4-benzoquinol. 2-Polyprenyl-6-methoxyphenol + Prephenate + Acceptor <=> 2-Methoxy-6-all-trans-polyprenyl-1,4-benzoquinol + Phenylpyruvate + CO2 + Reduced acceptor (R13440, EC 1.97.1.15). Catalysed by 2-(all-trans-polyprenyl)phenol 6-hydroxylase (prephenate) UbiU: P0E69_02710; 2-(all-trans-polyprenyl)phenol 6-hydroxylase (prephenate) UbiV: P0E69_02705.
7) 2-Methoxy-6-all-trans-polyprenyl-1,4-benzoquinol <=> 5-Methoxy-2-methyl-3-(all-trans-polyprenyl)benzene-1,4-diol. Reaction R09737 (ubiE), as in step 7 of reaction sequence 16.
8) 5-Methoxy-2-methyl-3-(all-trans-polyprenyl)benzene-1,4-diol <=> 3-Demethylubiquinol. 5-Methoxy-2-methyl-3-(all-trans-polyprenyl)benzene-1,4-diol + Prephenate + Acceptor <=> 3-Demethylubiquinol + Phenylpyruvate + CO2 + Reduced acceptor (R13441, EC 1.97.1.15). Catalysed by 2-(all-trans-polyprenyl)phenol 6-hydroxylase (prephenate) UbiU: P0E69_02710; 2-(all-trans-polyprenyl)phenol 6-hydroxylase (prephenate) UbiV: P0E69_02705.
9) 3-Demethylubiquinol <=> Ubiquinol. Reaction R12657 (ubiG), as in step 9 of reaction sequence 16.

Reaction sequence 22:
1) GTP <=> Formamidopyrimidine nucleoside triphosphate. Reaction R00428 (folE), as in step 1 of reaction sequence 4.
2) Formamidopyrimidine nucleoside triphosphate <=> 2,5-Diaminopyrimidine nucleoside triphosphate. Reaction R05046 (folE), as in step 2 of reaction sequence 4.
3) 2,5-Diaminopyrimidine nucleoside triphosphate <=> 2,5-Diamino-6-(5'-triphosphoryl-3',4'-trihydroxy-2'-oxopentyl)-amino-4-oxopyrimidine. Reaction R05048 (folE), as in step 3 of reaction sequence 4.
4) 2,5-Diamino-6-(5'-triphosphoryl-3',4'-trihydroxy-2'-oxopentyl)-amino-4-oxopyrimidine <=> 7,8-Dihydroneopterin 3'-triphosphate. Reaction R04639 (folE), as in step 4 of reaction sequence 4.
5) 7,8-Dihydroneopterin 3'-triphosphate <=> 6-Carboxy-5,6,7,8-tetrahydropterin. 7,8-Dihydroneopterin 3'-triphosphate + H2O <=> 6-Carboxy-5,6,7,8-tetrahydropterin + Acetaldehyde + Triphosphate (R09959, EC 4.1.2.50). Catalysed by 6-pyruvoyltetrahydropterin/6-carboxytetrahydropterin synthase: queD (P0E69_16265).
6) 6-Carboxy-5,6,7,8-tetrahydropterin <=> 7-Carboxy-7-carbaguanine. 6-Carboxy-5,6,7,8-tetrahydropterin <=> 7-Carboxy-7-carbaguanine + Ammonia (R10002, EC 4.3.99.3). Catalysed by 7-carboxy-7-deazaguanine synthase: queE (P0E69_16275).
7) 7-Carboxy-7-carbaguanine <=> 7-Cyano-7-carbaguanine. 2 ATP + Ammonia + 7-Carboxy-7-carbaguanine <=> 2 AMP + 2 Diphosphate + 7-Cyano-7-carbaguanine (R09978, EC 6.3.4.20). Catalysed by 7-cyano-7-deazaguanine synthase: queC (P0E69_15045).
8) 7-Cyano-7-carbaguanine <=> 7-Aminomethyl-7-carbaguanine. 7-Aminomethyl-7-carbaguanine + 2 NADP+ <=> 7-Cyano-7-carbaguanine + 2 NADPH + 2 H+ (R07605, EC 1.7.1.13). Catalysed by 7-cyano-7-deazaguanine reductase: queF (P0E69_04225).

Reaction sequence 23:
1) Phosphoenolpyruvate + D-Erythrose 4-phosphate <=> 2-Dehydro-3-deoxy-D-arabino-heptonate 7-phosphate. Phosphoenolpyruvate + D-Erythrose 4-phosphate + H2O <=> 2-Dehydro-3-deoxy-D-arabino-heptonate 7-phosphate + Orthophosphate (R01826, EC 2.5.1.54). Catalysed by 3-deoxy-7-phosphoheptulonate synthase: P0E69_11630, aroG (P0E69_14045), P0E69_16065.
2) 2-Dehydro-3-deoxy-D-arabino-heptonate 7-phosphate <=> 3-Dehydroquinate. 2-Dehydro-3-deoxy-D-arabino-heptonate 7-phosphate <=> 3-Dehydroquinate + Orthophosphate (R03083, EC 4.2.3.4). Catalysed by 3-dehydroquinate synthase: aroB (P0E69_01165).
3) 3-Dehydroquinate <=> 3-Dehydroshikimate. 3-Dehydroquinate <=> 3-Dehydroshikimate + H2O (R03084, EC 4.2.1.10). Catalysed by 3-dehydroquinate dehydratase II: aroQ (P0E69_17955).
4) 3-Dehydroshikimate <=> Shikimate. Shikimate + NADP+ <=> 3-Dehydroshikimate + NADPH + H+ (R02413, EC 1.1.1.25). Catalysed by shikimate dehydrogenase: aroE (P0E69_01605).
5) Shikimate <=> Shikimate 3-phosphate. ATP + Shikimate <=> ADP + Shikimate 3-phosphate (R02412, EC 2.7.1.71). Catalysed by shikimate kinase: aroK (P0E69_01160), aroL (P0E69_15370).
6) Shikimate 3-phosphate <=> 5-O-(1-Carboxyvinyl)-3-phosphoshikimate. Phosphoenolpyruvate + Shikimate 3-phosphate <=> Orthophosphate + 5-O-(1-Carboxyvinyl)-3-phosphoshikimate (R03460, EC 2.5.1.19). Catalysed by 3-phosphoshikimate 1-carboxyvinyltransferase: aroA (P0E69_13030).
7) 5-O-(1-Carboxyvinyl)-3-phosphoshikimate <=> Chorismate. 5-O-(1-Carboxyvinyl)-3-phosphoshikimate <=> Chorismate + Orthophosphate (R01714, EC 4.2.3.5). Catalysed by chorismate synthase: aroC (P0E69_05795).

Reaction sequence 24:
1) D-Erythrose 4-phosphate <=> 4-Phospho-D-erythronate. D-Erythrose 4-phosphate + NAD+ + H2O <=> 4-Phospho-D-erythronate + NADH + H+ (R01825, EC 1.2.1.72). Catalysed by D-erythrose 4-phosphate dehydrogenase: epd (P0E69_03710).
2) 4-Phospho-D-erythronate <=> 2-Oxo-3-hydroxy-4-phosphobutanoate. 4-Phospho-D-erythronate + NAD+ <=> 2-Oxo-3-hydroxy-4-phosphobutanoate + NADH + H+ (R04210, EC 1.1.1.290). Catalysed by erythronate-4-phosphate dehydrogenase: pdxB (P0E69_05875).
3) 2-Oxo-3-hydroxy-4-phosphobutanoate <=> O-Phospho-4-hydroxy-L-threonine. O-Phospho-4-hydroxy-L-threonine + 2-Oxoglutarate <=> 2-Oxo-3-hydroxy-4-phosphobutanoate + L-Glutamate (R05085, EC 2.6.1.52). Catalysed by phosphoserine aminotransferase: serC (P0E69_13035).
4) O-Phospho-4-hydroxy-L-threonine <=> 2-Amino-3-oxo-4-phosphonooxybutyrate. O-Phospho-4-hydroxy-L-threonine + NAD+ <=> 2-Amino-3-oxo-4-phosphonooxybutyrate + NADH + H+ (R05681, EC 1.1.1.262). Catalysed by 4-hydroxythreonine-4-phosphate dehydrogenase: pdxA (P0E69_16785).
5) 2-Amino-3-oxo-4-phosphonooxybutyrate <=> 3-Amino-2-oxopropyl phosphate. 2-Amino-3-oxo-4-phosphonooxybutyrate <=> 3-Amino-2-oxopropyl phosphate + CO2 (R07406, EC 1.1.1.262). Catalysed by 4-hydroxythreonine-4-phosphate dehydrogenase: pdxA.
6) 3-Amino-2-oxopropyl phosphate <=> Pyridoxine phosphate. 3-Amino-2-oxopropyl phosphate + 1-Deoxy-D-xylulose 5-phosphate <=> Pyridoxine phosphate + Orthophosphate + 2 H2O (R05838, EC 2.6.99.2). Catalysed by pyridoxine 5-phosphate synthase: pdxJ (P0E69_04850).
7) Pyridoxine phosphate <=> Pyridoxal phosphate. Pyridoxine phosphate + Oxygen <=> Hydrogen peroxide + Pyridoxal phosphate (R00278, EC 1.4.3.5). Catalysed by pyridoxamine 5'-phosphate oxidase: pdxH (P0E69_11415).

Reaction sequence 25:
1) D-Fructose 6-phosphate <=> D-Glucosamine 6-phosphate. L-Glutamine + D-Fructose 6-phosphate <=> L-Glutamate + D-Glucosamine 6-phosphate (R00768, EC 2.6.1.16). Catalysed by glutamine---fructose-6-phosphate transaminase (isomerizing): glmS (P0E69_19890).
2) D-Glucosamine 6-phosphate <=> alpha-D-Glucosamine 1-phosphate. alpha-D-Glucosamine 1-phosphate <=> D-Glucosamine 6-phosphate (R02060, EC 5.4.2.10). Catalysed by phosphoglucosamine mutase: glmM (P0E69_02635).
3) alpha-D-Glucosamine 1-phosphate <=> N-Acetyl-alpha-D-glucosamine 1-phosphate. Acetyl-CoA + alpha-D-Glucosamine 1-phosphate <=> CoA + N-Acetyl-alpha-D-glucosamine 1-phosphate (R05332, EC 2.3.1.157). Catalysed by bifunctional UDP-N-acetylglucosamine pyrophosphorylase / glucosamine-1-phosphate N-acetyltransferase: glmU (P0E69_19885).
4) N-Acetyl-alpha-D-glucosamine 1-phosphate <=> UDP-N-acetyl-alpha-D-glucosamine. UTP + N-Acetyl-alpha-D-glucosamine 1-phosphate <=> Diphosphate + UDP-N-acetyl-alpha-D-glucosamine (R00416, EC 2.7.7.23). Catalysed by bifunctional UDP-N-acetylglucosamine pyrophosphorylase / glucosamine-1-phosphate N-acetyltransferase: glmU.
5) UDP-N-acetyl-alpha-D-glucosamine <=> UDP-N-acetyl-3-(1-carboxyvinyl)-D-glucosamine. Phosphoenolpyruvate + UDP-N-acetyl-alpha-D-glucosamine <=> UDP-N-acetyl-3-(1-carboxyvinyl)-D-glucosamine + Orthophosphate (R00660, EC 2.5.1.7). Catalysed by UDP-N-acetylglucosamine 1-carboxyvinyltransferase: murA (P0E69_17720).
6) UDP-N-acetyl-3-(1-carboxyvinyl)-D-glucosamine <=> UDP-N-acetylmuramate. UDP-N-acetylmuramate + NAD+ <=> UDP-N-acetyl-3-(1-carboxyvinyl)-D-glucosamine + NADH + H+ (R03191, EC 1.3.1.98). Catalysed by UDP-N-acetylmuramate dehydrogenase: murB (P0E69_18550). Alternatively: UDP-N-acetylmuramate + NADP+ <=> UDP-N-acetyl-3-(1-carboxyvinyl)-D-glucosamine + NADPH + H+ (R03192, EC 1.3.1.98). Catalysed by UDP-N-acetylmuramate dehydrogenase: murB.

Reaction sequence 26:
1) L-Glutamine <=> Carbamoyl phosphate. 2 ATP + L-Glutamine + HCO3- + H2O <=> 2 ADP + Orthophosphate + L-Glutamate + Carbamoyl phosphate (R00575, EC 6.3.5.5). Catalysed by carbamoyl-phosphate synthase large subunit: carB (P0E69_16905); carbamoyl-phosphate synthase small subunit: carA (P0E69_16910).
2) Carbamoyl phosphate <=> N-Carbamoyl-L-aspartate. Carbamoyl phosphate + L-Aspartate <=> Orthophosphate + N-Carbamoyl-L-aspartate (R01397, EC 2.1.3.2). Catalysed by aspartate carbamoyltransferase catalytic subunit: pyrB (P0E69_17530); aspartate carbamoyltransferase regulatory subunit: pyrI (P0E69_17535).
3) N-Carbamoyl-L-aspartate <=> (S)-Dihydroorotate. (S)-Dihydroorotate + H2O <=> N-Carbamoyl-L-aspartate (R01993, EC 3.5.2.3). Catalysed by dihydroorotase: pyrC (P0E69_12380), P0E69_17830.
4) (S)-Dihydroorotate <=> Orotate. (S)-Dihydroorotate + Quinone <=> Orotate + Hydroquinone (R01868, EC 1.3.5.2). Catalysed by dihydroorotate dehydrogenase: pyrD (P0E69_12875), P0E69_22195.
5) Orotate + 5-Phospho-alpha-D-ribose 1-diphosphate <=> Orotidine 5'-phosphate. Orotidine 5'-phosphate + Diphosphate <=> Orotate + 5-Phospho-alpha-D-ribose 1-diphosphate (R01870, EC 2.4.2.10). Catalysed by orotate phosphoribosyltransferase: pyrE (P0E69_19590), pyrE (P0E69_22190).
6) Orotidine 5'-phosphate <=> UMP. Orotidine 5'-phosphate <=> UMP + CO2 (R00965, EC 4.1.1.23). Catalysed by orotidine-5'-phosphate decarboxylase: pyrF (P0E69_11020).

Reaction sequence 27:
1) Acetyl-CoA + Oxaloacetate <=> Citrate. Reaction R00351 (P0E69_14190), as in step 1 of reaction sequence 3.
2) Citrate <=> cis-Aconitate. Reaction R01325 (acnB, acnA), as in step 2 of reaction sequence 3.
3) cis-Aconitate <=> Isocitrate. Reaction R01900 (acnB, acnA), as in step 2 of reaction sequence 3.
4) Isocitrate <=> Glyoxylate. Isocitrate <=> Succinate + Glyoxylate (R00479, EC 4.1.3.1). Catalysed by isocitrate/methylisocitrate lyase: aceA (P0E69_18355).
5) Acetyl-CoA + Glyoxylate <=> (S)-Malate. (S)-Malate + CoA <=> Acetyl-CoA + H2O + Glyoxylate (R00472, EC 2.3.3.9). Catalysed by malate synthase: aceB (P0E69_18360).
6) (S)-Malate <=> Oxaloacetate. Reaction R00342 (mdh), as in step 10 of reaction sequence 3.

Reaction sequence 28 (genes listed for only part of it):
1) Geranylgeranyl diphosphate <=> Prephytoene diphosphate. 2 Geranylgeranyl diphosphate <=> Diphosphate + Prephytoene diphosphate (R02065, EC 2.5.1.32). Catalysed by 15-cis-phytoene synthase: P0E69_14730.
2) Prephytoene diphosphate <=> 15-cis-Phytoene. Prephytoene diphosphate <=> Diphosphate + 15-cis-Phytoene (R04218, EC 2.5.1.32). Catalysed by 15-cis-phytoene synthase: P0E69_14730.
3) 15-cis-Phytoene <=> 15,9'-dicis-Phytofluene. Reaction R09653. No gene is listed for this step.
4) 15,9'-dicis-Phytofluene <=> 9,15,9'-tricis-zeta-Carotene. Reaction R09654. No gene is listed for this step.
5) 9,15,9'-tricis-zeta-Carotene <=> 9,9'-dicis-zeta-Carotene. Reaction R09655. No gene is listed for this step.
6) 9,9'-dicis-zeta-Carotene <=> 7,9,9'-tricis-Neurosporene. Reaction R09656. No gene is listed for this step.
7) 7,9,9'-tricis-Neurosporene <=> 7,9,7',9'-tetracis-Lycopene. Reaction R09658. No gene is listed for this step.
8) 7,9,7',9'-tetracis-Lycopene <=> Lycopene. Reaction R07512. No gene is listed for this step.
9) From the product of step 2: 15-cis-Phytoene <=> all-trans-Phytofluene. 15-cis-Phytoene + Acceptor <=> all-trans-Phytofluene + Reduced acceptor (R09692, EC 1.3.99.28, 1.3.99.29, 1.3.99.31). Catalysed by phytoene desaturase: P0E69_14725.
10) all-trans-Phytofluene <=> all-trans-zeta-Carotene. all-trans-Phytofluene + Acceptor <=> all-trans-zeta-Carotene + Reduced acceptor (R04787, EC 1.3.99.28, 1.3.99.29, 1.3.99.31). Catalysed by phytoene desaturase: P0E69_14725.
11) all-trans-zeta-Carotene <=> all-trans-Neurosporene. all-trans-zeta-Carotene + Reduced acceptor + Oxygen <=> all-trans-Neurosporene + 2 H2O + Acceptor (R04798, EC 1.3.99.26, 1.3.99.28, 1.3.99.31). Catalysed by phytoene desaturase: P0E69_14725.
12) all-trans-Neurosporene <=> Lycopene. all-trans-Neurosporene + Reduced acceptor + Oxygen <=> Lycopene + Acceptor + 2 H2O (R04800, EC 1.3.99.26, 1.3.99.31). Catalysed by phytoene desaturase: P0E69_14725.

Reaction sequence 29:
1) D-Glucose 1-phosphate <=> ADP-glucose. ATP + D-Glucose 1-phosphate <=> Diphosphate + ADP-glucose (R00948, EC 2.7.7.27). Catalysed by glucose-1-phosphate adenylyltransferase: glgC (P0E69_00880).
2) ADP-glucose <=> Amylose. ADP-glucose + Amylose <=> ADP + Amylose (R02421, EC 2.4.1.21). Catalysed by starch synthase: glgA (P0E69_00885).
3) Amylose <=> Starch (R02110, EC 2.4.1.18). Catalysed by 1,4-alpha-glucan branching enzyme: glgB (P0E69_00870).
4) Starch <=> Maltodextrin. Starch + n H2O <=> (n+1) Maltodextrin (R11261, EC 3.2.1.68). Catalysed by isoamylase: glgX (P0E69_21955).
5) Maltodextrin <=> 1-alpha-D-[(1->4)-alpha-D-Glucosyl](n-1)-alpha-D-glucopyranoside (R01824, EC 5.4.99.15). Catalysed by (1->4)-alpha-D-glucan 1-alpha-D-glucosylmutase: treY (P0E69_22230).
6) 1-alpha-D-[(1->4)-alpha-D-Glucosyl](n-1)-alpha-D-glucopyranoside <=> alpha,alpha-Trehalose. 1-alpha-D-[(1->4)-alpha-D-Glucosyl](n-1)-alpha-D-glucopyranoside + H2O <=> alpha,alpha-Trehalose + Maltodextrin (R11256, EC 3.2.1.141). Catalysed by maltooligosyltrehalose trehalohydrolase: treZ (P0E69_22235).

Reaction sequence 30:
1) UDP <=> dUDP. Reaction R02018 (nrdE, nrdA, nrdF, nrdB), as in step 7 of reaction sequence 19.
2) dUDP <=> dUTP. Reaction R02331 (ndk), as in step 8 of reaction sequence 19.
3) dUTP <=> dUMP. dUTP + H2O <=> dUMP + Diphosphate (R02100, EC 3.6.1.23). Catalysed by dUTP diphosphatase: dut (P0E69_19580).
4) dUMP <=> dTMP. dUMP + 5,10-Methylenetetrahydrofolate <=> Dihydrofolate + dTMP (R02101, EC 2.1.1.45). Catalysed by thymidylate synthase: thyA (P0E69_04105).
5) dTMP <=> dTDP. ATP + dTMP <=> ADP + dTDP (R02094, EC 2.7.4.9). Catalysed by dTMP kinase: tmk (P0E69_12305).
6) dTDP <=> dTTP. ATP + dTDP <=> ADP + dTTP (R02093, EC 2.7.4.6). Catalysed by nucleoside-diphosphate kinase: ndk.

Reaction sequence 31 (genes listed for only part of it):
1) AMP <=> IMP. Reaction R00181. No gene is listed for this step.
2) IMP <=> Inosine. IMP + H2O <=> Inosine + Orthophosphate (R01126, EC 3.1.3.5, 3.1.3.-). Catalysed by 5'/3'-nucleotidase: surE (P0E69_16200); 5'-nucleotidase / UDP-sugar diphosphatase: ushA (P0E69_14865); GMP/IMP 5'-nucleotidase: yrfG (P0E69_01115).
3) From the substrate of step 1: AMP <=> Adenosine. AMP + H2O <=> Adenosine + Orthophosphate (R00183, EC 3.1.3.5). Catalysed by 5'/3'-nucleotidase: surE; 5'-nucleotidase / UDP-sugar diphosphatase: ushA.
4) Adenosine <=> Inosine. Adenosine + H2O <=> Inosine + Ammonia (R01560, EC 3.5.4.4). Catalysed by adenosine deaminase: add (P0E69_10625); purine-nucleoside/S-methyl-5'-thioadenosine phosphorylase / adenosine deaminase: yfiH (P0E69_16035).
5) Inosine <=> Hypoxanthine. Inosine + Orthophosphate <=> Hypoxanthine + alpha-D-Ribose 1-phosphate (R01863, EC 2.4.2.1). Catalysed by purine-nucleoside phosphorylase: xapA (P0E69_07575); purine-nucleoside phosphorylase: deoD (P0E69_17190); purine-nucleoside/S-methyl-5'-thioadenosine phosphorylase / adenosine deaminase: yfiH; purine/pyrimidine-nucleoside phosphorylase: ppnP (P0E69_15360).
6) Hypoxanthine <=> Xanthine. Hypoxanthine + NAD+ + H2O <=> Xanthine + NADH + H+ (R01768, EC 1.17.1.4). Catalysed by xanthine dehydrogenase YagR molybdenum-binding subunit: P0E69_07440; xanthine dehydrogenase YagS FAD-binding subunit: P0E69_07435; xanthine dehydrogenase small subunit: xdhA (P0E69_10510); xanthine dehydrogenase large subunit: xdhB (P0E69_10505); xanthine dehydrogenase YagT iron-sulfur-binding subunit: P0E69_07430.
7) Xanthine <=> Urate. Xanthine + NAD+ + H2O <=> Urate + NADH + H+ (R02103, EC 1.17.1.4). Catalysed by xanthine dehydrogenase YagR molybdenum-binding subunit: P0E69_07440; xanthine dehydrogenase YagS FAD-binding subunit: P0E69_07435; xanthine dehydrogenase small subunit: xdhA; xanthine dehydrogenase large subunit: xdhB; xanthine dehydrogenase YagT iron-sulfur-binding subunit: P0E69_07430.

Reaction sequence 32:
1) L-Glutamate <=> N-Acetyl-L-glutamate. Acetyl-CoA + L-Glutamate <=> CoA + N-Acetyl-L-glutamate (R00259, EC 2.3.1.1). Catalysed by amino-acid N-acetyltransferase: argA (P0E69_04150).
2) N-Acetyl-L-glutamate <=> N-Acetyl-L-glutamate 5-phosphate. ATP + N-Acetyl-L-glutamate <=> ADP + N-Acetyl-L-glutamate 5-phosphate (R02649, EC 2.7.2.8). Catalysed by acetylglutamate kinase: argB (P0E69_19275).
3) N-Acetyl-L-glutamate 5-phosphate <=> N-Acetyl-L-glutamate 5-semialdehyde. N-Acetyl-L-glutamate 5-semialdehyde + Orthophosphate + NADP+ <=> N-Acetyl-L-glutamate 5-phosphate + NADPH + H+ (R03443, EC 1.2.1.38). Catalysed by N-acetyl-gamma-glutamyl-phosphate reductase: argC (P0E69_19280).
4) N-Acetyl-L-glutamate 5-semialdehyde <=> N-Acetylornithine. N-Acetylornithine + 2-Oxoglutarate <=> N-Acetyl-L-glutamate 5-semialdehyde + L-Glutamate (R02283, EC 2.6.1.11). Catalysed by acetylornithine/N-succinyldiaminopimelate aminotransferase: P0E69_01220.
5) N-Acetylornithine <=> L-Ornithine. N-Acetylornithine + H2O <=> Acetate + L-Ornithine (R00669, EC 3.5.1.16). Catalysed by acetylornithine deacetylase: argE (P0E69_09055), argE (P0E69_19285).

Reaction sequence 33:
1) IMP <=> Xanthosine 5'-phosphate. IMP + NAD+ + H2O <=> Xanthosine 5'-phosphate + NADH + H+ (R01130, EC 1.1.1.205). Catalysed by IMP dehydrogenase: guaB (P0E69_05050).
2) Xanthosine 5'-phosphate <=> GMP. ATP + Xanthosine 5'-phosphate + Ammonia <=> AMP + Diphosphate + GMP (R01230, EC 6.3.5.2). Catalysed by GMP synthase (glutamine-hydrolysing): P0E69_02825, guaA (P0E69_05055). Alternatively: ATP + Xanthosine 5'-phosphate + L-Glutamine + H2O <=> AMP + Diphosphate + GMP + L-Glutamate (R01231, EC 6.3.5.2). Catalysed by GMP synthase (glutamine-hydrolysing): P0E69_02825, guaA.
3) GMP <=> GDP. ATP + GMP <=> ADP + GDP (R00332, EC 2.7.4.8). Catalysed by guanylate kinase: gmk (P0E69_19620).
4) GDP <=> GTP. ATP + GDP <=> ADP + GTP (R00330, EC 2.7.4.6). Catalysed by nucleoside-diphosphate kinase: ndk.

Reaction sequence 34:
1) UMP <=> UDP. ATP + UMP <=> ADP + UDP (R00158, EC 2.7.4.22). Catalysed by uridylate kinase: pyrH (P0E69_04280).
2) UDP <=> UTP. ATP + UDP <=> ADP + UTP (R00156, EC 2.7.4.6). Catalysed by nucleoside-diphosphate kinase: ndk.
3) UTP <=> CTP. ATP + UTP + Ammonia <=> ADP + Orthophosphate + CTP (R00571, EC 6.3.4.2). Catalysed by CTP synthase: pyrG (P0E69_16285). Alternatively: ATP + UTP + L-Glutamine + H2O <=> ADP + Orthophosphate + CTP + L-Glutamate (R00573, EC 6.3.4.2). Catalysed by CTP synthase: pyrG.
4) CTP <=> CDP. ATP + CDP <=> ADP + CTP (R00570, EC 2.7.4.6). Catalysed by nucleoside-diphosphate kinase: ndk.

Reaction sequence 35:
1) D-Glucuronate <=> D-Fructuronate (R01482, EC 5.3.1.12). Catalysed by glucuronate isomerase: uxaC (P0E69_17555).
2) D-Fructuronate <=> D-Mannonate. D-Mannonate + NAD+ <=> D-Fructuronate + NADH + H+ (R02454, EC 1.1.1.57). Catalysed by fructuronate reductase: P0E69_06500.
3) D-Mannonate <=> 2-Dehydro-3-deoxy-D-gluconate. D-Mannonate <=> 2-Dehydro-3-deoxy-D-gluconate + H2O (R05606, EC 4.2.1.8). Catalysed by mannonate dehydratase: uxuA (P0E69_06505); mannonate dehydratase: P0E69_00165, P0E69_14695.
4) 2-Dehydro-3-deoxy-D-gluconate <=> 2-Dehydro-3-deoxy-6-phospho-D-gluconate. ATP + 2-Dehydro-3-deoxy-D-gluconate <=> ADP + 2-Dehydro-3-deoxy-6-phospho-D-gluconate (R01541, EC 2.7.1.45). Catalysed by 2-dehydro-3-deoxygluconokinase: P0E69_00075, P0E69_00545.
5) 2-Dehydro-3-deoxy-6-phospho-D-gluconate <=> Pyruvate + D-Glyceraldehyde 3-phosphate. 2-Dehydro-3-deoxy-6-phospho-D-gluconate <=> D-Glyceraldehyde 3-phosphate + Pyruvate (R05605, EC 4.1.2.14). Catalysed by 2-dehydro-3-deoxyphosphogluconate aldolase / (4S)-4-hydroxy-2-oxoglutarate aldolase: P0E69_09275.

Reaction sequence 36:
1) Sedoheptulose 7-phosphate <=> D-glycero-beta-D-manno-Heptose 7-phosphate (R05645, EC 5.3.1.28). Catalysed by D-sedoheptulose 7-phosphate isomerase: lpcA (P0E69_15730).
2) D-glycero-beta-D-manno-Heptose 7-phosphate <=> D-glycero-beta-D-manno-Heptose 1,7-bisphosphate. ATP + D-glycero-beta-D-manno-Heptose 7-phosphate <=> ADP + D-glycero-beta-D-manno-Heptose 1,7-bisphosphate (R05646, EC 2.7.1.167). Catalysed by D-beta-D-heptose 7-phosphate kinase / D-beta-D-heptose 1-phosphate adenosyltransferase: hldE (P0E69_03265).
3) D-glycero-beta-D-manno-Heptose 1,7-bisphosphate <=> D-glycero-beta-D-manno-Heptose 1-phosphate. D-glycero-beta-D-manno-Heptose 1,7-bisphosphate + H2O <=> D-glycero-beta-D-manno-Heptose 1-phosphate + Orthophosphate (R05647, EC 3.1.3.82). Catalysed by D-glycero-D-manno-heptose 1,7-bisphosphate phosphatase: gmhB (P0E69_04455).
4) D-glycero-beta-D-manno-Heptose 1-phosphate <=> ADP-D-glycero-beta-D-manno-heptose. ATP + D-glycero-beta-D-manno-Heptose 1-phosphate <=> Diphosphate + ADP-D-glycero-beta-D-manno-heptose (R05644, EC 2.7.7.70). Catalysed by D-beta-D-heptose 7-phosphate kinase / D-beta-D-heptose 1-phosphate adenosyltransferase: hldE.
5) ADP-D-glycero-beta-D-manno-heptose <=> ADP-L-glycero-beta-D-manno-heptose (R05176, EC 5.1.3.20). Catalysed by ADP-L-glycero-D-manno-heptose 6-epimerase: rfaD (P0E69_19485).

The pathway described above: Metabolic pathways - Chimaeribacter arupi
KEGG pathway caru01100
